Lactobacillus paralimentarius DSM 13961 = JCM 10707 (Tjmoutinho/Lactobacillus): Cysteine and methionine metabolism
Organism: Companilactobacillus paralimentarius
7 reactions and 9 genes.
The model file names no subsystems; reactions are grouped by the subsystem or pathway that their identifiers have in BiGG, VMH, KEGG or MetaCyc, so a group may be only a fragment of its pathway.

reaction | equation | compartment | EC | gene rule | PMID
rxn01021_c: Methylthioadenosine methylthioribohydrolase | H2O + 5-Methylthioadenosine <=> Adenine + 5-Methylthio-D-ribose | cytosol | 3.2.2.16, 3.2.2.9 | 1423765_._3_._peg_._2439 and 1423765_._3_._peg_._2439 | -
rxn00143_c: S-Adenosyl-L-homocysteine homocysteinylribohydrolase | H2O + S-Adenosyl-homocysteine <=> Adenine + S-Ribosylhomocysteine | cytosol | 3.2.2.9 | 1423765_._3_._peg_._2439 and 1423765_._3_._peg_._2439 | -
rxn00649_c: O3-acetyl-L-serine:hydrogen-sulfide 2-amino-2-carboxyethyltransferase | H2S + O-Acetyl-L-serine => Acetate + L-Cysteine | cytosol | 2.5.1.47, 2.5.1.65 | 1423765_._3_._peg_._1879 or 1423765_._3_._peg_._1880 | -
rxn00126_c: ATP:L-methionine S-adenosyltransferase | H2O + ATP + L-Methionine => Phosphate + PPi + S-Adenosyl-L-methionine + H+ | cytosol | 2.5.1.6 | 1423765_._3_._peg_._359 or 1423765_._3_._peg_._360 | -
rxn02228_c: 3-Mercaptolactate:NAD+ oxidoreductase | NAD + 3-Mercaptolactate <=> NADH + H+ + Mercaptopyruvate | cytosol | 1.1.1.27 | 1423765_._3_._peg_._1325 or 1423765_._3_._peg_._805 | -
rxn00141_c: S-Adenosyl-L-homocysteine hydrolase | H2O + S-Adenosyl-homocysteine <=> Homocysteine + Adenosine | cytosol | 3.3.1.1 | 1423765_._3_._peg_._2219 | -
rxn01304_c: Succinyl-CoA:L-homoserine O-succinyltransferase | Succinyl-CoA + L-Homoserine => CoA + O-Succinyl-L-homoserine | cytosol | 2.3.1.46 | 1423765_._3_._peg_._2840 | -